Pathway: Nucleotide metabolism - Klebsiella planticola
KEGG pathway rpln01232
Organism: Klebsiella planticola (Prokaryotes > Bacteria > Enterobacteria > Klebsiella)
Derived from the reference map by orthology, which does not show that the pathway is active here.
Class: Pathway map

Deoxyribonucleotide biosynthesis, ADP/GDP/CDP/UDP => dATP/dGTP/dCTP/dUTP (module M00053, complete in this genome)
1) ADP => dADP. dADP + Thioredoxin disulfide + H2O <=> Thioredoxin + ADP (R02017, EC 1.17.4.1). Catalysed by ribonucleoside-diphosphate reductase alpha chain: B1209_05570, B1209_07490; ribonucleoside-diphosphate reductase beta chain: B1209_05565, B1209_07485.
2) dADP <=> dATP. ATP + dADP <=> ADP + dATP (R01137, EC 2.7.4.6). Catalysed by nucleoside-diphosphate kinase: B1209_06330.
3) New starting compound: GDP => dGDP. dGDP + Thioredoxin disulfide + H2O <=> GDP + Thioredoxin (R02019, EC 1.17.4.1). Catalysed by ribonucleoside-diphosphate reductase alpha chain: B1209_05570, B1209_07490; ribonucleoside-diphosphate reductase beta chain: B1209_05565, B1209_07485.
4) dGDP <=> dGTP. ATP + dGDP <=> ADP + dGTP (R01857, EC 2.7.4.6). Catalysed by nucleoside-diphosphate kinase: B1209_06330.
5) New starting compound: CDP => dCDP. dCDP + Thioredoxin disulfide + H2O <=> Thioredoxin + CDP (R02024, EC 1.17.4.1). Catalysed by ribonucleoside-diphosphate reductase alpha chain: B1209_05570, B1209_07490; ribonucleoside-diphosphate reductase beta chain: B1209_05565, B1209_07485.
6) dCDP <=> dCTP. ATP + dCDP <=> ADP + dCTP (R02326, EC 2.7.4.6). Catalysed by nucleoside-diphosphate kinase: B1209_06330.
7) New starting compound: UDP <=> dUDP. dUDP + Thioredoxin disulfide + H2O <=> Thioredoxin + UDP (R02018, EC 1.17.4.1). Catalysed by ribonucleoside-diphosphate reductase alpha chain: B1209_05570, B1209_07490; ribonucleoside-diphosphate reductase beta chain: B1209_05565, B1209_07485.
8) dUDP <=> dUTP. ATP + dUDP <=> ADP + dUTP (R02331, EC 2.7.4.6). Catalysed by nucleoside-diphosphate kinase: B1209_06330.

Pyrimidine deoxyribonucleotide biosynthesis, UDP => dTTP (module M00938, complete in this genome)
1) UDP <=> dUDP. Reaction R02018 (B1209_05570, B1209_07490, B1209_05565, B1209_07485), as in step 7 of module M00053.
2) dUDP <=> dUTP. Reaction R02331 (B1209_06330), as in step 8 of module M00053.
3) dUTP => dUMP. dUTP + H2O <=> dUMP + Diphosphate (R02100, EC 3.6.1.23). Catalysed by dUTP diphosphatase: B1209_00585.
4) dUMP => dTMP. dUMP + 5,10-Methylenetetrahydrofolate <=> Dihydrofolate + dTMP (R02101, EC 2.1.1.45). Catalysed by thymidylate synthase: B1209_04725.
5) dTMP => dTDP. ATP + dTMP <=> ADP + dTDP (R02094, EC 2.7.4.9). Catalysed by dTMP kinase: B1209_16765.
6) dTDP <=> dTTP. ATP + dTDP <=> ADP + dTTP (R02093, EC 2.7.4.6). Catalysed by nucleoside-diphosphate kinase: B1209_06330.

Guanine ribonucleotide biosynthesis, IMP => GDP,GTP (module M00050, complete in this genome)
1) IMP => Xanthosine 5'-phosphate. IMP + NAD+ + H2O <=> Xanthosine 5'-phosphate + NADH + H+ (R01130, EC 1.1.1.205). Catalysed by IMP dehydrogenase: B1209_06385.
2) Xanthosine 5'-phosphate => GMP. ATP + Xanthosine 5'-phosphate + Ammonia <=> AMP + Diphosphate + GMP (R01230, EC 6.3.5.2). Catalysed by GMP synthase (glutamine-hydrolysing): B1209_06390, B1209_06655, B1209_13565. Alternatively: ATP + Xanthosine 5'-phosphate + L-Glutamine + H2O <=> AMP + Diphosphate + GMP + L-Glutamate (R01231, EC 6.3.5.2). Catalysed by GMP synthase (glutamine-hydrolysing): B1209_06390, B1209_06655, B1209_13565.
3) GMP <=> GDP. ATP + GMP <=> ADP + GDP (R00332, EC 2.7.4.8). Catalysed by guanylate kinase: B1209_00550.
4) GDP <=> GTP. ATP + GDP <=> ADP + GTP (R00330, EC 2.7.4.6). Catalysed by nucleoside-diphosphate kinase: B1209_06330.

Pyrimidine ribonucleotide biosynthesis, UMP => UDP/UTP,CDP/CTP (module M00052, complete in this genome)
1) UMP <=> UDP. ATP + UMP <=> ADP + UDP (R00158, EC 2.7.4.22). Catalysed by uridylate kinase: B1209_22215.
2) UDP <=> UTP. ATP + UDP <=> ADP + UTP (R00156, EC 2.7.4.6). Catalysed by nucleoside-diphosphate kinase: B1209_06330.
3) UTP => CTP. ATP + UTP + Ammonia <=> ADP + Orthophosphate + CTP (R00571, EC 6.3.4.2). Catalysed by CTP synthase: pyrG (B1209_05025). Alternatively: ATP + UTP + L-Glutamine + H2O <=> ADP + Orthophosphate + CTP + L-Glutamate (R00573, EC 6.3.4.2). Catalysed by CTP synthase: pyrG.
4) CTP <=> CDP. ATP + CDP <=> ADP + CTP (R00570, EC 2.7.4.6). Catalysed by nucleoside-diphosphate kinase: B1209_06330.

Adenine ribonucleotide biosynthesis, IMP => ADP,ATP (module M00049, complete in this genome)
1) IMP => N6-(1,2-Dicarboxyethyl)-AMP. GTP + IMP + L-Aspartate <=> GDP + Orthophosphate + N6-(1,2-Dicarboxyethyl)-AMP (R01135, EC 6.3.4.4). Catalysed by adenylosuccinate synthase: B1209_24670.
2) N6-(1,2-Dicarboxyethyl)-AMP => AMP. N6-(1,2-Dicarboxyethyl)-AMP <=> Fumarate + AMP (R01083, EC 4.3.2.2). Catalysed by adenylosuccinate lyase: B1209_16570.
3) AMP <=> ADP. ATP + AMP <=> 2 ADP (R00127, EC 2.7.4.3). Catalysed by adenylate kinase: B1209_20870.
4) ADP <=> ATP. ATP + NDP <=> ADP + Nucleoside triphosphate (R00331, EC 2.7.4.6). Catalysed by nucleoside-diphosphate kinase: B1209_06330.

Adenine ribonucleotide degradation, AMP => Urate (module M00958, partly present)
1) AMP => IMP. Reaction R00181. No gene is listed for this step.
2) IMP => Inosine. IMP + H2O <=> Inosine + Orthophosphate (R01126, EC 3.1.3.5, 3.1.3.-). Catalysed by 5'-nucleotidase: B1209_19290; 5'/3'-nucleotidase: B1209_05120, B1209_23840; GMP/IMP 5'-nucleotidase: B1209_01805.
3) From the substrate of step 1: AMP => Adenosine. AMP + H2O <=> Adenosine + Orthophosphate (R00183, EC 3.1.3.5). Catalysed by 5'-nucleotidase: B1209_19290; 5'/3'-nucleotidase: B1209_05120, B1209_23840.
4) Adenosine => Inosine. Adenosine + H2O <=> Inosine + Ammonia (R01560, EC 3.5.4.4). Catalysed by adenosine deaminase: B1209_11795; purine-nucleoside/S-methyl-5'-thioadenosine phosphorylase / adenosine deaminase: B1209_05985, B1209_10965.
5) Inosine <=> Hypoxanthine. Inosine + Orthophosphate <=> Hypoxanthine + alpha-D-Ribose 1-phosphate (R01863, EC 2.4.2.1). Catalysed by purine-nucleoside phosphorylase: B1209_23260; purine-nucleoside/S-methyl-5'-thioadenosine phosphorylase / adenosine deaminase: B1209_05985, B1209_10965.
6) Hypoxanthine => Xanthine. Reaction R01768 or R01769. No gene is listed for this step.
7) Xanthine => Urate. Reaction R02103 or R02107. No gene is listed for this step.

Guanine ribonucleotide degradation, GMP => Urate (module M00959, partly present)
1) GMP => Guanosine. GMP + H2O <=> Guanosine + Orthophosphate (R01227, EC 3.1.3.5, 3.1.3.-). Catalysed by 5'-nucleotidase: B1209_19290; 5'/3'-nucleotidase: B1209_05120, B1209_23840; GMP/IMP 5'-nucleotidase: B1209_01805.
2) Guanosine <=> Guanine. Guanosine + Orthophosphate <=> Guanine + alpha-D-Ribose 1-phosphate (R02147, EC 2.4.2.1). Catalysed by purine-nucleoside phosphorylase: B1209_23260; purine-nucleoside/S-methyl-5'-thioadenosine phosphorylase / adenosine deaminase: B1209_05985, B1209_10965.
3) Guanine => Xanthine. Guanine + H2O <=> Xanthine + Ammonia (R01676, EC 3.5.4.3). Catalysed by guanine deaminase: B1209_06855, B1209_17605.
4) Xanthine => Urate. Reaction R02103 or R02107. No gene is listed for this step.

Further reactions
* AMP => Adenine. AMP + H2O <=> Adenine + D-Ribose 5-phosphate (R00182, EC 3.2.2.4). Catalysed by AMP nucleosidase: B1209_08780; pyrimidine/purine-5'-nucleotide nucleosidase: B1209_04955.
* Adenine <=> AMP. AMP + Diphosphate <=> Adenine + 5-Phospho-alpha-D-ribose 1-diphosphate (R00190, EC 2.4.2.7). Catalysed by adenine phosphoribosyltransferase: B1209_20895.
* Adenine => Hypoxanthine. Adenine + H2O <=> Hypoxanthine + Ammonia (R01244, EC 3.5.4.2). Catalysed by adenine deaminase: B1209_08005.
* Hypoxanthine => IMP. IMP + Diphosphate <=> Hypoxanthine + 5-Phospho-alpha-D-ribose 1-diphosphate (R01132, EC 2.4.2.8). Catalysed by hypoxanthine phosphoribosyltransferase: B1209_22500.
* GMP => IMP. IMP + Ammonia + NADP+ <=> GMP + NADPH + H+ (R01134, EC 1.7.1.7). Catalysed by GMP reductase: B1209_22645.
* dGTP => Deoxyguanosine. dGTP + H2O <=> Deoxyguanosine + Triphosphate (R01856, EC 3.1.5.1). Catalysed by dGTPase: B1209_22265, B1209_24050.
* dGMP => Deoxyguanosine. dGMP + H2O <=> Deoxyguanosine + Orthophosphate (R01968, EC 3.1.3.5, 3.1.3.89). Catalysed by 5'-nucleotidase: B1209_19290; 5'/3'-nucleotidase: B1209_05120, B1209_23840; 5'-deoxynucleotidase: B1209_07285.
* Deoxyguanosine <=> Guanine. Deoxyguanosine + Orthophosphate <=> Guanine + 2-Deoxy-D-ribose 1-phosphate (R01969, EC 2.4.2.1). Catalysed by purine-nucleoside phosphorylase: B1209_23260.
* Guanine => GMP. GMP + Diphosphate <=> Guanine + 5-Phospho-alpha-D-ribose 1-diphosphate (R01229, EC 2.4.2.22, 2.4.2.8). Catalysed by hypoxanthine phosphoribosyltransferase: B1209_22500; xanthine phosphoribosyltransferase: B1209_21870.
* dGMP <=> dGDP. ATP + dGMP <=> ADP + dGDP (R02090, EC 2.7.4.8). Catalysed by guanylate kinase: B1209_00550.
* CMP => Cytosine. CMP + H2O <=> Cytosine + D-Ribose 5-phosphate (R00510, EC 3.2.2.10). Catalysed by pyrimidine/purine-5'-nucleotide nucleosidase: B1209_04955.
* Cytosine => Uracil. Cytosine + H2O <=> Uracil + Ammonia (R00974, EC 3.5.4.1). Catalysed by cytosine/creatinine deaminase: B1209_10035, B1209_19625.
* Uracil => UMP. UMP + Diphosphate <=> Uracil + 5-Phospho-alpha-D-ribose 1-diphosphate (R00966, EC 2.4.2.9). Catalysed by uracil phosphoribosyltransferase: B1209_06460.
* UMP => Uridine. UMP + H2O <=> Uridine + Orthophosphate (R00963, EC 3.1.3.5, 3.1.3.-). Catalysed by 5'-nucleotidase: B1209_19290; 5'/3'-nucleotidase: B1209_05120, B1209_23840; pyrimidine 5'-nucleotidase: B1209_23305.
* Uridine => UMP. ATP + Uridine <=> ADP + UMP (R00964, EC 2.7.1.48). Catalysed by uridine kinase: B1209_08210.
* UMP => Uracil. UMP + H2O <=> Uracil + D-Ribose 5-phosphate (R12955, EC 3.2.2.10). Catalysed by pyrimidine/purine-5'-nucleotide nucleosidase: B1209_04955.
* Uridine => UMP. GTP + Uridine <=> GDP + UMP (R00968, EC 2.7.1.48). Catalysed by uridine kinase: B1209_08210.
* Uridine => Uracil. Uridine + H2O <=> Uracil + D-Ribose (R01080, EC 3.2.2.3, 3.2.2.8). Catalysed by pyrimidine-specific ribonucleoside hydrolase: B1209_14085; non-specific riboncleoside hydrolase: B1209_23065.
* Uridine <=> Uracil. Uridine + Orthophosphate <=> Uracil + alpha-D-Ribose 1-phosphate (R01876, EC 2.4.2.3). Catalysed by uridine phosphorylase: B1209_12360, B1209_25910.
* CMP => Cytidine. CMP + H2O <=> Cytidine + Orthophosphate (R00511, EC 3.1.3.5, 3.1.3.-). Catalysed by 5'-nucleotidase: B1209_19290; 5'/3'-nucleotidase: B1209_05120, B1209_23840; pyrimidine 5'-nucleotidase: B1209_23305.
* Cytidine => CMP. ATP + Cytidine <=> ADP + CMP (R00513, EC 2.7.1.48). Catalysed by uridine kinase: B1209_08210.
* CMP <=> CDP. ATP + CMP <=> ADP + CDP (R00512, EC 2.7.4.25). Catalysed by CMP/dCMP kinase: B1209_18015.
* Cytidine => CMP. GTP + Cytidine <=> GDP + CMP (R00517, EC 2.7.1.48). Catalysed by uridine kinase: B1209_08210.
* Cytidine => Uridine. Cytidine + H2O <=> Uridine + Ammonia (R01878, EC 3.5.4.5). Catalysed by cytidine deaminase: B1209_07835.
* Cytidine => Cytosine. Cytidine + H2O <=> Cytosine + D-Ribose (R02137, EC 3.2.2.8). Catalysed by pyrimidine-specific ribonucleoside hydrolase: B1209_14085; non-specific riboncleoside hydrolase: B1209_23065.
* dCTP => dCMP. dCTP + H2O <=> dCMP + Diphosphate (R01668, EC 3.6.1.65). Catalysed by (d)CTP diphosphatase: B1209_15960.
* dUMP => dUDP. ATP + dUMP <=> ADP + dUDP (R02098, EC 2.7.4.9). Catalysed by dTMP kinase: B1209_16765.
* dUMP => Deoxyuridine. dUMP + H2O <=> Deoxyuridine + Orthophosphate (R02102, EC 3.1.3.5, 3.1.3.89, 3.1.3.-). Catalysed by 5'-nucleotidase: B1209_19290; 5'/3'-nucleotidase: B1209_05120, B1209_23840; 5'-deoxynucleotidase: B1209_07285; pyrimidine 5'-nucleotidase: B1209_23305.
* Deoxyuridine => dUMP. ATP + Deoxyuridine <=> ADP + dUMP (R02099, EC 2.7.1.21). Catalysed by thymidine kinase: B1209_10585.
* dCMP => Deoxycytidine. dCMP + H2O <=> Deoxycytidine + Orthophosphate (R01664, EC 3.1.3.5, 3.1.3.89, 3.1.3.-). Catalysed by 5'-nucleotidase: B1209_19290; 5'/3'-nucleotidase: B1209_05120, B1209_23840; 5'-deoxynucleotidase: B1209_07285; pyrimidine 5'-nucleotidase: B1209_23305.
* dCMP <=> dCDP. ATP + dCMP <=> ADP + dCDP (R01665, EC 2.7.4.25). Catalysed by CMP/dCMP kinase: B1209_18015.
* Deoxycytidine => Deoxyuridine. Deoxycytidine + H2O <=> Deoxyuridine + Ammonia (R02485, EC 3.5.4.5). Catalysed by cytidine deaminase: B1209_07835.
* dCTP => dUTP. dCTP + H2O <=> dUTP + Ammonia (R02325, EC 3.5.4.13). Catalysed by dCTP deaminase: B1209_08215.
* dTMP => Thymidine. dTMP + H2O <=> Thymidine + Orthophosphate (R01569, EC 3.1.3.5, 3.1.3.89, 3.1.3.-). Catalysed by 5'-nucleotidase: B1209_19290; 5'/3'-nucleotidase: B1209_05120, B1209_23840; 5'-deoxynucleotidase: B1209_07285; pyrimidine 5'-nucleotidase: B1209_23305.
* Thymidine => dTMP. ATP + Thymidine <=> ADP + dTMP (R01567, EC 2.7.1.21). Catalysed by thymidine kinase: B1209_10585.
* dTMP => Thymine. dTMP + H2O <=> Thymine + 2-Deoxy-D-ribose 1-phosphate (R12956, EC 3.2.2.10). Catalysed by pyrimidine/purine-5'-nucleotide nucleosidase: B1209_04955.
* Thymidine <=> Thymine. Thymidine + Orthophosphate <=> Thymine + 2-Deoxy-D-ribose 1-phosphate (R01570, EC 2.4.2.4). Catalysed by thymidine phosphorylase: B1209_23270.
* dTTP => dTMP. dTTP + H2O <=> dTMP + Diphosphate (R11323, EC 3.6.1.9, 3.6.1.-). Catalysed by nucleoside triphosphate diphosphatase: B1209_05020; nucleoside triphosphate pyrophosphatase: B1209_02400.
* Inosine <=> IMP. ATP + Inosine <=> ADP + IMP (R01131, EC 2.7.1.73). Catalysed by inosine kinase: B1209_20860.
* Adenosine <=> Adenine. Adenosine + Orthophosphate <=> Adenine + alpha-D-Ribose 1-phosphate (R01561, EC 2.4.2.1). Catalysed by purine-nucleoside phosphorylase: B1209_23260; purine-nucleoside/S-methyl-5'-thioadenosine phosphorylase / adenosine deaminase: B1209_05985, B1209_10965.
* Xanthine => Xanthosine 5'-phosphate. Xanthosine 5'-phosphate + Diphosphate <=> Xanthine + 5-Phospho-alpha-D-ribose 1-diphosphate (R02142, EC 2.4.2.22, 2.4.2.8). Catalysed by hypoxanthine phosphoribosyltransferase: B1209_22500; xanthine phosphoribosyltransferase: B1209_21870.
* Xanthosine 5'-phosphate => Xanthosine. Xanthosine 5'-phosphate + H2O <=> Xanthosine + Orthophosphate (R02719, EC 3.1.3.5). Catalysed by 5'-nucleotidase: B1209_19290; 5'/3'-nucleotidase: B1209_05120, B1209_23840.
* Xanthosine <=> Xanthine. Xanthosine + Orthophosphate <=> Xanthine + alpha-D-Ribose 1-phosphate (R02297, EC 2.4.2.1). Catalysed by purine-nucleoside phosphorylase: B1209_23260.
* ATP => AMP. ATP + H2O <=> AMP + Diphosphate (R00087, EC 3.6.1.9). Catalysed by nucleoside triphosphate diphosphatase: B1209_05020.
* ATP => dATP. ATP + Formate <=> dATP + CO2 + H2O (R11634, EC 1.1.98.6). Catalysed by ribonucleoside-triphosphate reductase (formate): B1209_24305.
* GTP => GMP. GTP + H2O <=> GMP + Diphosphate (R00426, EC 3.6.1.9). Catalysed by nucleoside triphosphate diphosphatase: B1209_05020.
* GTP => dGTP. GTP + Formate <=> dGTP + CO2 + H2O (R11633, EC 1.1.98.6). Catalysed by ribonucleoside-triphosphate reductase (formate): B1209_24305.
* UTP => UMP. UTP + H2O <=> UMP + Diphosphate (R00662, EC 3.6.1.9, 3.6.1.-). Catalysed by nucleoside triphosphate diphosphatase: B1209_05020; nucleoside triphosphate pyrophosphatase: B1209_02400; UTP pyrophosphatase: B1209_03065.
* UTP => dUTP. UTP + Formate <=> dUTP + CO2 + H2O (R11635, EC 1.1.98.6). Catalysed by ribonucleoside-triphosphate reductase (formate): B1209_24305.
* CTP => CMP. CTP + H2O <=> CMP + Diphosphate (R00515, EC 3.6.1.65, 3.6.1.9, 3.6.1.-). Catalysed by nucleoside triphosphate diphosphatase: B1209_05020; nucleoside triphosphate pyrophosphatase: B1209_02400; (d)CTP diphosphatase: B1209_15960.
* CTP => dCTP. CTP + Formate <=> dCTP + CO2 + H2O (R11636, EC 1.1.98.6). Catalysed by ribonucleoside-triphosphate reductase (formate): B1209_24305.
* Guanosine <=> GMP. ATP + Guanosine <=> ADP + GMP (R01228, EC 2.7.1.73). Catalysed by inosine kinase: B1209_20860.
* XTP => Xanthosine 5'-phosphate. XTP + H2O <=> Xanthosine 5'-phosphate + Diphosphate (R02720, EC 3.6.1.66). Catalysed by XTP/dITP diphosphohydrolase: B1209_03775.
* dIDP <=> dITP. ATP + dIDP <=> ADP + dITP (R03530, EC 2.7.4.6). Catalysed by nucleoside-diphosphate kinase: B1209_06330.
* dITP => 2'-Deoxyinosine 5'-phosphate. dITP + H2O <=> 2'-Deoxyinosine 5'-phosphate + Diphosphate (R03531, EC 3.6.1.66). Catalysed by XTP/dITP diphosphohydrolase: B1209_03775.
* 2'-Deoxyinosine 5'-phosphate => Deoxyinosine. 2'-Deoxyinosine 5'-phosphate + H2O <=> Deoxyinosine + Orthophosphate (R12958, EC 3.1.3.5, 3.1.3.89). Catalysed by 5'-nucleotidase: B1209_19290; 5'/3'-nucleotidase: B1209_05120, B1209_23840; 5'-deoxynucleotidase: B1209_07285.
* Deoxyinosine <=> Hypoxanthine. Deoxyinosine + Orthophosphate <=> Hypoxanthine + 2-Deoxy-D-ribose 1-phosphate (R02748, EC 2.4.2.1). Catalysed by purine-nucleoside phosphorylase: B1209_23260.
* XTP => XDP. XTP + H2O <=> XDP + Orthophosphate (R12589, EC 3.6.1.73). Catalysed by inosine/xanthosine triphosphatase: B1209_23210.
* ITP => IDP. ITP + H2O <=> IDP + Orthophosphate (R00719, EC 3.6.1.73). Catalysed by inosine/xanthosine triphosphatase: B1209_23210.
* IDP <=> ITP. ATP + IDP <=> ADP + ITP (R00722, EC 2.7.4.6). Catalysed by nucleoside-diphosphate kinase: B1209_06330.
* dAMP <=> dADP. ATP + dAMP <=> ADP + dADP (R01547, EC 2.7.4.3). Catalysed by adenylate kinase: B1209_20870.
* dAMP => Deoxyadenosine. dAMP + H2O <=> Deoxyadenosine + Orthophosphate (R02088, EC 3.1.3.5, 3.1.3.89). Catalysed by 5'-nucleotidase: B1209_19290; 5'/3'-nucleotidase: B1209_05120, B1209_23840; 5'-deoxynucleotidase: B1209_07285.
* Deoxyadenosine => Deoxyinosine. Deoxyadenosine + H2O <=> Deoxyinosine + Ammonia (R02556, EC 3.5.4.4). Catalysed by adenosine deaminase: B1209_11795.
* Deoxyadenosine <=> Adenine. Deoxyadenosine + Orthophosphate <=> Adenine + 2-Deoxy-D-ribose 1-phosphate (R02557, EC 2.4.2.1). Catalysed by purine-nucleoside phosphorylase: B1209_23260.

Modules complete in this genome
* Adenine ribonucleotide biosynthesis, IMP => ADP,ATP (M00049)
* Guanine ribonucleotide biosynthesis, IMP => GDP,GTP (M00050)
* Pyrimidine ribonucleotide biosynthesis, UMP => UDP/UTP,CDP/CTP (M00052)
* Deoxyribonucleotide biosynthesis, ADP/GDP/CDP/UDP => dATP/dGTP/dCTP/dUTP (M00053)
* Pyrimidine deoxyribonucleotide biosynthesis, UDP => dTTP (M00938)
